One subsystem of AGORA2 Escherichia coli KTE160, a genome-scale metabolic model of Escherichia coli KTE160, version 2.01: 5 reactions and 4 genes.

- Apigenin 7-O-beta-D-glucoside + UDP-apiose ⇌ Apigenin 7-O-[beta-D-apiosyl-(1->2)-beta-D-glucoside] + H+ + UDP in the cytosol. UDP-apiose:apigenin 7-O-beta-D-glucoside 2-O-beta-D-apiofuranosyltransferase, encoded by WKE_RS20630.
- L-arabinose + ATP ⇌ ADP + beta-L-Arabinose 1-phosphate in the cytosol. ATP:L-arabinose 1-phosphotransferase, encoded by WKE_RS03110 or WP_000144110.1.
- H2O + Melibiose → D-Galactose + D-glucose in the cytosol. a-galactosidase (melibiose) (EC 3.2.1.22), encoded by WKE_RS01875.
- H2O + Stachyose ⇌ D-Galactose + Raffinose in the cytosol. a-galactosidase (stachyose) (EC 3.2.1.22), encoded by WKE_RS01875.
- H2O + Raffinose → D-Galactose + Sucrose in the cytosol. Raffinose galactohydrolase (EC 3.2.1.22), encoded by WKE_RS01875.

Genes: WKE_RS20630, WKE_RS03110, WP_000144110.1, WKE_RS01875

Subsystem: Plant polysaccharide degradation